AGORA2 Staphylococcus aureus subsp aureus TCH60: Glycerophospholipid metabolism (part 2 of 2)
Organism: Staphylococcus aureus subsp aureus TCH60
160 reactions and 20 genes.

81. isotetradecanoyl-phosphatidate cytidylyltransferase (DASYNI14), EC 2.7.7.41
   CTP + H+ + 1,2-diisotetradecanoyl-sn-glycerol 3-phosphate (12-methyl-tridecanoyl, iso-C14) -> CDP-1,2-diisotetradecanoylglycerol (12-methyl-tridecanoyl, iso-C14) + Diphosphate  (cytosol)
   Genes: HMPREF0772_RS10450

82. isotetradecanoyl-CDPdiacylglycerolsn-glycerol-3-phosphate 3-phosphatidyltransferase (PGSAI14), EC 2.7.8.5
   CDP-1,2-diisotetradecanoylglycerol (12-methyl-tridecanoyl, iso-C14) + Glycerol 3-phosphate -> CMP + H+ + Phosphatidylglycerophosphate (12-methyltridecanoyl, iso-C14)  (cytosol)
   Genes: HMPREF0772_RS10340

83. isopentadecanoyl-glycerol-3-phosphate O-acyltransferase (G3PATI15), EC 2.3.1.15
   Glycerol 3-phosphate + H+ + fa3coa,Iso-C15:0 CoA Isopentadecanoyl-CoA -> 1-isopentadecanoyl-sn-glycerol 3-phosphate (13-methyl-tetradecanoyl, iso-C15) + CoA  (cytosol)
   Genes: HMPREF0772_RS10630 and HMPREF0772_RS09900

84. isopentadecanoyl-1-acylglycerol-3-phosphate O-acyltransferase (ACOAAGPATI15), EC 2.3.1.51
   1-isopentadecanoyl-sn-glycerol 3-phosphate (13-methyl-tetradecanoyl, iso-C15) + fa3coa,Iso-C15:0 CoA Isopentadecanoyl-CoA -> CoA + H+ + 1,2-diisopentadecanoyl-sn-glycerol 3-phosphate (13-methyl-tetradecanoyl, iso-C15)  (cytosol)
   Genes: HMPREF0772_RS07655

85. isopentadecanoyl-phosphatidate cytidylyltransferase (DASYNI15), EC 2.7.7.41
   CTP + H+ + 1,2-diisopentadecanoyl-sn-glycerol 3-phosphate (13-methyl-tetradecanoyl, iso-C15) -> CDP-1,2-diisopentadecanoylglycerol (13-methyl-tetradecanoyl, iso-C15) + Diphosphate  (cytosol)
   Genes: HMPREF0772_RS10450

86. isopentadecanoyl-CDPdiacylglycerolsn-glycerol-3-phosphate 3-phosphatidyltransferase (PGSAI15), EC 2.7.8.5
   CDP-1,2-diisopentadecanoylglycerol (13-methyl-tetradecanoyl, iso-C15) + Glycerol 3-phosphate -> CMP + H+ + Phosphatidylglycerophosphate (13-methyltetradecanoyl, iso-C15)  (cytosol)
   Genes: HMPREF0772_RS10340

87. isohexadecanoyl-glycerol-3-phosphate O-acyltransferase (G3PATI16), EC 2.3.1.15
   Glycerol 3-phosphate + H+ + fa6coa,Iso-C16:0 CoA Isohexadecanoyl-CoA -> 1-isohexadecanoyl-sn-glycerol 3-phosphate (14-methyl-pentadecanoyl, iso-C16) + CoA  (cytosol)
   Genes: HMPREF0772_RS10630 and HMPREF0772_RS09900

88. isohexadecanoyl-1-acylglycerol-3-phosphate O-acyltransferase (ACOAAGPATI16), EC 2.3.1.51
   1-isohexadecanoyl-sn-glycerol 3-phosphate (14-methyl-pentadecanoyl, iso-C16) + fa6coa,Iso-C16:0 CoA Isohexadecanoyl-CoA -> CoA + H+ + 1,2-diisohexadecanoyl-sn-glycerol 3-phosphate (14-methyl-pentadecanoyl, iso-C16)  (cytosol)
   Genes: HMPREF0772_RS07655

89. isohexadecanoyl-phosphatidate cytidylyltransferase (DASYNI16), EC 2.7.7.41
   CTP + H+ + 1,2-diisohexadecanoyl-sn-glycerol 3-phosphate (14-methyl-pentadecanoyl, iso-C16) -> CDP-1,2-diisohexadecanoylglycerol (14-methyl-pentadecanoyl, iso-C16) + Diphosphate  (cytosol)
   Genes: HMPREF0772_RS10450

90. isohexadecanoyl-CDPdiacylglycerolsn-glycerol-3-phosphate 3-phosphatidyltransferase (PGSAI16), EC 2.7.8.5
   CDP-1,2-diisohexadecanoylglycerol (14-methyl-pentadecanoyl, iso-C16) + Glycerol 3-phosphate -> CMP + H+ + Phosphatidylglycerophosphate (14-methylpentadecanoyl, iso-C16)  (cytosol)
   Genes: HMPREF0772_RS10340

91. isoheptadecanoyl-glycerol-3-phosphate O-acyltransferase (G3PATI17), EC 2.3.1.15
   Glycerol 3-phosphate + fa11coa, Iso-C17:0 CoA Isoheptadecanoyl-CoA -> 1-isoheptadecanoyl-sn-glycerol 3-phosphate (15-methyl-hexadecanoyl, iso-C17) + CoA  (cytosol)
   Genes: HMPREF0772_RS10630 and HMPREF0772_RS09900

92. isoheptadecanoyl-1-acylglycerol-3-phosphate O-acyltransferase (ACOAAGPATI17), EC 2.3.1.51
   1-isoheptadecanoyl-sn-glycerol 3-phosphate (15-methyl-hexadecanoyl, iso-C17) + fa11coa, Iso-C17:0 CoA Isoheptadecanoyl-CoA -> CoA + 1,2-diisoheptadecanoyl-sn-glycerol 3-phosphate (15-methyl-hexadecanoyl, iso-C17)  (cytosol)
   Genes: HMPREF0772_RS07655

93. isoheptadecanoyl-phosphatidate cytidylyltransferase (DASYNI17), EC 2.7.7.41
   CTP + H+ + 1,2-diisoheptadecanoyl-sn-glycerol 3-phosphate (15-methyl-hexadecanoyl, iso-C17) -> CDP-1,2-diisoheptadecanoylglycerol (15-methyl-hexadecanoyl, iso-C17) + Diphosphate  (cytosol)
   Genes: HMPREF0772_RS10450

94. isoheptadecanoyl-CDPdiacylglycerolsn-glycerol-3-phosphate 3-phosphatidyltransferase (PGSAI17), EC 2.7.8.5
   CDP-1,2-diisoheptadecanoylglycerol (15-methyl-hexadecanoyl, iso-C17) + Glycerol 3-phosphate -> CMP + H+ + Phosphatidylglycerophosphate (15-methyl-hexadecanoyl, iso-C17)  (cytosol)
   Genes: HMPREF0772_RS10340

95. isoheptadecanoyl-Phosphatidylglycerophosphate phosphohydrolase (PGPPI17), EC 3.1.3.27
   H2O + Phosphatidylglycerophosphate (15-methyl-hexadecanoyl, iso-C17) -> Phosphatidylglycerol (15-methyl-hexadecanoyl, iso-C17) + phosphate  (cytosol)

96. isoheptadecanoyl-CDPdiacylglycerol-serine O-phosphatidyltransferase (PSSAI17), EC 2.7.8.8
   CDP-1,2-diisoheptadecanoylglycerol (15-methyl-hexadecanoyl, iso-C17) + L-serine -> CMP + H+ + Phosphatidylserine (15-methyl-hexadecanoyl, iso-C17)  (cytosol)

97. isoheptadecanoyl-phosphatidylserine decarboxylase (PSDI17), EC 4.1.1.65
   H+ + Phosphatidylserine (15-methyl-hexadecanoyl, iso-C17) -> CO2 + Phosphatidylethanolamine (15-methyl-hexadecanoyl, iso-C17)  (cytosol)

98. isoheptadecanoyl-phosphatidic acid phosphatase (PAI17P), EC 3.1.3.4
   H2O + 1,2-diisoheptadecanoyl-sn-glycerol 3-phosphate (15-methyl-hexadecanoyl, iso-C17) -> 1,2-Diisoheptadecanoyl-sn-glycerol + phosphate  (cytosol)

99. isoheptadecanoyl-Diacylglycerol kinase (IHDGK), EC 2.7.1.107
   1,2-Diisoheptadecanoyl-sn-glycerol + ATP -> ADP + H+ + 1,2-diisoheptadecanoyl-sn-glycerol 3-phosphate (15-methyl-hexadecanoyl, iso-C17)  (cytosol)
   Genes: HMPREF0772_RS08440

100. glycerol-3-phosphate cytidylyltransferase (G3PCT), EC 2.7.7.39
   CTP + Glycerol 3-phosphate + H+ -> CDPglycerol + Diphosphate  (cytosol)
   Genes: HMPREF0772_RS13395

101. Glycerol-3-Phosphate Dehydrogenase (NAD) (G3PD1), EC 1.1.1.94
   Glycerol 3-phosphate + NAD+ <-> Dihydroxyacetone phosphate + H+ + NADH  (cytosol)
   Genes: HMPREF0772_RS09270

102. Alkaline Phosphatase (ALKP), EC 3.1.3.1
   Dihydroxyacetone phosphate + H2O -> glycerone + phosphate  (cytosol)
   Genes: HMPREF0772_RS02925

103. glycerol-3-phosphate dehydrogenase (NADP) (G3PD2), EC 1.1.1.94
   Glycerol 3-phosphate + NADP+ -> Dihydroxyacetone phosphate + H+ + NADPH  (cytosol)
   Genes: HMPREF0772_RS09270

104. glycerol-3-phosphate dehydrogenase (ubiquinone-8) (G3PD5), EC 1.1.99.5
   Glycerol 3-phosphate + Ubiquinone-8 -> Dihydroxyacetone phosphate + Ubiquinol-8  (cytosol)
   Genes: HMPREF0772_RS10255

105. glycerol-3-phosphate dehydrogenase (menaquinone-8) (G3PD6), EC 1.1.99.5
   Glycerol 3-phosphate + Menaquinone 8 -> Dihydroxyacetone phosphate + Menaquinol 8  (cytosol)
   Genes: HMPREF0772_RS10255

106. glycerol-3-phosphate dehydrogenase (demethylmenaquinone-8) (G3PD7), EC 1.1.99.5
   2-Demethylmenaquinone 8 + Glycerol 3-phosphate -> 2-Demethylmenaquinol 8 + Dihydroxyacetone phosphate  (cytosol)
   Genes: HMPREF0772_RS10255

107. glycerol 3 phosphate dehydrogenase FAD irreversible (G3PD8i)
   FAD + Glycerol 3-phosphate -> Dihydroxyacetone phosphate + FADH2  (cytosol)
   Genes: HMPREF0772_RS10255

108. Phosphatidylserine syntase (n-C18:0) (PSSA180), EC 2.7.8.8
   CDP-1,2-dioctadecanoylglycerol + L-serine -> CMP + H+ + phosphatidylserine (dioctadecanoyl, n-C18:0)  (cytosol)

109. Phosphatidylserine decarboxylase (n-C18:0) (PSD180), EC 4.1.1.65
   H+ + phosphatidylserine (dioctadecanoyl, n-C18:0) -> CO2 + phosphatidylethanolamine (dioctadecanoyl, n-C18:0)  (cytosol)

110. anteisopentadecanoyl-UDP-glucosyltransferase (monoglucosyl) (AIPDUDPMG)
   1,2-Dianteisopentadecanoyl-sn-glycerol + UDPglucose <-> H+ + Monoglucosyl-1,2 dianteisopentadecanoylglycerol + UDP  (cytosol)
   Genes: HMPREF0772_RS11765

111. anteisopentadecanoyl-UDP-glucosyltransferase (diglucosyl) (AIPDUDPG)
   Monoglucosyl-1,2 dianteisopentadecanoylglycerol + UDPglucose <-> Diglucosyl-1,2 dianteisopentadecanoylglycerol + H+ + UDP  (cytosol)
   Genes: HMPREF0772_RS11765

112. 6-carboxyhexanoate-CoA ligase (CHCOAL), EC 6.2.1.14
   ATP + CoA + Pimelate -> AMP + Pimeloyl-CoA + Diphosphate  (cytosol)

113. diacylglycerol kinase (n-C12:0) (DAGK120), EC 2.7.1.107
   1,2-Diacyl-sn-glycerol (didodecanoyl, n-C12:0) + ATP -> ADP + H+ + 1,2-didodecanoyl-sn-glycerol 3-phosphate  (cytosol)
   Genes: HMPREF0772_RS08440

114. diacylglycerol kinase (n-C14:0) (DAGK140), EC 2.7.1.107
   1,2-Diacyl-sn-glycerol (ditetradecanoyl, n-C14:0) + ATP -> ADP + H+ + 1,2-ditetradecanoyl-sn-glycerol 3-phosphate  (cytosol)
   Genes: HMPREF0772_RS08440

115. diacylglycerol kinase (n-C14:1) (DAGK141), EC 2.7.1.107
   1,2-Diacyl-sn-glycerol (ditetradec-7-enoyl, n-C14:1) + ATP -> ADP + H+ + 1,2-ditetradec-7-enoyl-sn-glycerol 3-phosphate  (cytosol)
   Genes: HMPREF0772_RS08440

116. diacylglycerol kinase (n-C16:0) (DAGK160), EC 2.7.1.107
   1,2-Diacyl-sn-glycerol (dihexadecanoyl, n-C16:0) + ATP -> ADP + H+ + 1,2-dihexadecanoyl-sn-glycerol 3-phosphate  (cytosol)
   Genes: HMPREF0772_RS08440

117. diacylglycerol kinase (n-C16:1) (DAGK161), EC 2.7.1.107
   1,2-Diacyl-sn-glycerol (dihexadec-9-enoyl, n-C16:1) + ATP -> ADP + H+ + 1,2-dihexadec-9-enoyl-sn-glycerol 3-phosphate  (cytosol)
   Genes: HMPREF0772_RS08440

118. diacylglycerol kinase (n-C18:1) (DAGK181), EC 2.7.1.107
   1,2-Diacyl-sn-glycerol (dioctadec-11-enoyl, n-C18:1) + ATP -> ADP + H+ + 1,2-dioctadec-11-enoyl-sn-glycerol 3-phosphate  (cytosol)
   Genes: HMPREF0772_RS08440

119. Glycerophosphodiester Phosphodiesterase (Glycerophosphocholine) (GPDDA1), EC 3.1.4.2, 3.1.4.46
   sn-Glycero-3-phosphocholine + H2O -> Choline + Glycerol 3-phosphate + H+  (cytosol)
   Genes: (HMPREF0772_RS02310 or HMPREF0772_RS07690 or HMPREF0772_RS11200) or (HMPREF0772_RS12085 or HMPREF0772_RS01525)

120. anteisopentadecanoyl-Diacylglycerol kinase (IAPDGK), EC 2.7.1.107
   1,2-Dianteisopentadecanoyl-sn-glycerol + ATP -> ADP + H+ + 1,2-dianteisopentadecanoyl-sn-glycerol 3-phosphate (12-methyl-tetradecanoyl, anteiso-C15)  (cytosol)
   Genes: HMPREF0772_RS08440

121. isohexadecanoyl-Diacylglycerol kinase (IHXDGK), EC 2.7.1.107
   1,2-Diisohexadecanoyl-sn-glycerol + ATP -> ADP + H+ + 1,2-diisohexadecanoyl-sn-glycerol 3-phosphate (14-methyl-pentadecanoyl, iso-C16)  (cytosol)
   Genes: HMPREF0772_RS08440

122. isopentadecanoyl-Diacylglycerol kinase (IPDGK), EC 2.7.1.107
   1,2-Diisopentadecanoyl-sn-glycerol + ATP -> ADP + H+ + 1,2-diisopentadecanoyl-sn-glycerol 3-phosphate (13-methyl-tetradecanoyl, iso-C15)  (cytosol)
   Genes: HMPREF0772_RS08440

123. isotetradecanoyl-Diacylglycerol kinase (ITDGK), EC 2.7.1.107
   1,2-Diisotetradecanoyl-sn-glycerol + ATP -> ADP + H+ + 1,2-diisotetradecanoyl-sn-glycerol 3-phosphate (12-methyl-tridecanoyl, iso-C14)  (cytosol)
   Genes: HMPREF0772_RS08440

124. Lysophospholipase L1 (2-acylglycerophosphoethanolamine, n-C12:0) (LPLIPAL1E120), EC 3.1.1.5
   1-Acyl-sn-glycero-3-phosphoethanolamine (n-C12:0) + H2O -> laurate + sn-Glycero-3-phosphoethanolamine + H+  (cytosol)
   Genes: HMPREF0772_RS07455

125. Glycerophosphodiester phosphodiesterase (Glycerophosphoethanolamine) (GPDDA2), EC 3.1.4.46
   sn-Glycero-3-phosphoethanolamine + H2O -> Ethanolamine + Glycerol 3-phosphate + H+  (cytosol)
   Genes: (HMPREF0772_RS02310 or HMPREF0772_RS07690 or HMPREF0772_RS11200) or (HMPREF0772_RS01525 or HMPREF0772_RS12085)

126. Lysophospholipase L1 (2-acylglycerophosphoethanolamine, n-C14:0) (LPLIPAL1E140), EC 3.1.1.5
   1-Acyl-sn-glycero-3-phosphoethanolamine (n-C14:0) + H2O -> sn-Glycero-3-phosphoethanolamine + H+ + tetradecanoate (n-C14:0)  (cytosol)
   Genes: HMPREF0772_RS07455

127. Lysophospholipase L1 (2-acylglycerophosphoethanolamine, n-C14:1) (LPLIPAL1E141), EC 3.1.1.5
   1-Acyl-sn-glycero-3-phosphoethanolamine (n-C14:1) + H2O -> sn-Glycero-3-phosphoethanolamine + H+ + tetradecenoate (n-C14:1)  (cytosol)
   Genes: HMPREF0772_RS07455

128. Lysophospholipase L1 (2-acylglycerophosphoethanolamine, n-C16:0) (LPLIPAL1E160), EC 3.1.1.5
   1-Acyl-sn-glycero-3-phosphoethanolamine (n-C16:0) + H2O -> sn-Glycero-3-phosphoethanolamine + H+ + Hexadecanoate (n-C16:0)  (cytosol)
   Genes: HMPREF0772_RS07455

129. Lysophospholipase L1 (2-acylglycerophosphoethanolamine, n-C16:1) (LPLIPAL1E161), EC 3.1.1.5
   1-Acyl-sn-glycero-3-phosphoethanolamine (n-C16:1) + H2O -> sn-Glycero-3-phosphoethanolamine + H+ + Hexadecenoate (n-C16:1)  (cytosol)
   Genes: HMPREF0772_RS07455

130. Lysophospholipase L1 (2-acylglycerophosphoethanolamine, n-C18:0) (LPLIPAL1E180), EC 3.1.1.5
   1-Acyl-sn-glycero-3-phosphoethanolamine (n-C18:0) + H2O -> sn-Glycero-3-phosphoethanolamine + H+ + octadecanoate (n-C18:0)  (cytosol)
   Genes: HMPREF0772_RS07455

131. Lysophospholipase L1 (2-acylglycerophosphoethanolamine, n-C18:1) (LPLIPAL1E181), EC 3.1.1.5
   1-Acyl-sn-glycero-3-phosphoethanolamine (n-C18:1) + H2O -> sn-Glycero-3-phosphoethanolamine + H+ + octadecenoate (n-C18:1)  (cytosol)
   Genes: HMPREF0772_RS07455

132. Lysophospholipase L1 (2-acylglycerophosphoglycerol, n-C12:0) (LPLIPAL1G120), EC 3.1.1.5
   1-Acyl-sn-glycero-3-phosphoglycerol (n-C12:0) + H2O -> laurate + Glycerophosphoglycerol + H+  (cytosol)
   Genes: HMPREF0772_RS07455

133. Glycerophosphodiester phosphodiesterase (Glycerophosphoglycerol) (GPDDA4), EC 3.1.4.46
   Glycerophosphoglycerol + H2O -> Glycerol 3-phosphate + Glycerol + H+  (cytosol)
   Genes: (HMPREF0772_RS11200 or HMPREF0772_RS02310 or HMPREF0772_RS07690) or (HMPREF0772_RS01525 or HMPREF0772_RS12085)

134. Lysophospholipase L1 (2-acylglycerophosphoglycerol, n-C14:0) (LPLIPAL1G140), EC 3.1.1.5
   1-Acyl-sn-glycero-3-phosphoglycerol (n-C14:0) + H2O -> Glycerophosphoglycerol + H+ + tetradecanoate (n-C14:0)  (cytosol)
   Genes: HMPREF0772_RS07455

135. Lysophospholipase L1 (2-acylglycerophosphoglycerol, n-C14:1) (LPLIPAL1G141), EC 3.1.1.5
   1-Acyl-sn-glycero-3-phosphoglycerol (n-C14:1) + H2O -> Glycerophosphoglycerol + H+ + tetradecenoate (n-C14:1)  (cytosol)
   Genes: HMPREF0772_RS07455

136. Lysophospholipase L1 (2-acylglycerophosphoglycerol, n-C16:0) (LPLIPAL1G160), EC 3.1.1.5
   1-Acyl-sn-glycero-3-phosphoglycerol (n-C16:0) + H2O -> Glycerophosphoglycerol + H+ + Hexadecanoate (n-C16:0)  (cytosol)
   Genes: HMPREF0772_RS07455

137. Lysophospholipase L1 (2-acylglycerophosphoglycerol, n-C16:1) (LPLIPAL1G161), EC 3.1.1.5
   1-Acyl-sn-glycero-3-phosphoglycerol (n-C16:1) + H2O -> Glycerophosphoglycerol + H+ + Hexadecenoate (n-C16:1)  (cytosol)
   Genes: HMPREF0772_RS07455

138. Lysophospholipase L1 (2-acylglycerophosphoglycerol, n-C18:0) (LPLIPAL1G180), EC 3.1.1.5
   1-Acyl-sn-glycero-3-phosphoglycerol (n-C18:0) + H2O -> Glycerophosphoglycerol + H+ + octadecanoate (n-C18:0)  (cytosol)
   Genes: HMPREF0772_RS07455

139. Lysophospholipase L1 (2-acylglycerophosphoglycerol, n-C18:1) (LPLIPAL1G181), EC 3.1.1.5
   1-Acyl-sn-glycero-3-phosphoglycerol (n-C18:1) + H2O -> Glycerophosphoglycerol + H+ + octadecenoate (n-C18:1)  (cytosol)
   Genes: HMPREF0772_RS07455

140. Lysophospholipase L2 (2-acylglycerophosphotidate, n-C12:0) (LPLIPAL2A120), EC 3.1.1.5
   2-dodecanoyl-sn-glycerol 3-phosphate + H2O -> laurate + Glycerol 3-phosphate + 2 H+  (cytosol)
   Genes: HMPREF0772_RS07455

141. Lysophospholipase L2 (2-acylglycerophosphotidate, n-C14:0) (LPLIPAL2A140), EC 3.1.1.5
   2-tetradecanoyl-sn-glycerol 3-phosphate + H2O -> Glycerol 3-phosphate + 2 H+ + tetradecanoate (n-C14:0)  (cytosol)
   Genes: HMPREF0772_RS07455

142. Lysophospholipase L2 (2-acylglycerophosphotidate, n-C14:1) (LPLIPAL2A141), EC 3.1.1.5
   2-tetradec-7-enoyl-sn-glycerol 3-phosphate + H2O -> Glycerol 3-phosphate + 2 H+ + tetradecenoate (n-C14:1)  (cytosol)
   Genes: HMPREF0772_RS07455

143. Lysophospholipase L2 (2-acylglycerophosphotidate, n-C16:0) (LPLIPAL2A160), EC 3.1.1.5
   2-hexadecanoyl-sn-glycerol 3-phosphate + H2O -> Glycerol 3-phosphate + 2 H+ + Hexadecanoate (n-C16:0)  (cytosol)
   Genes: HMPREF0772_RS07455

144. Lysophospholipase L2 (2-acylglycerophosphotidate, n-C16:1) (LPLIPAL2A161), EC 3.1.1.5
   2-hexadec-9-enoyl-sn-glycerol 3-phosphate + H2O -> Glycerol 3-phosphate + 2 H+ + Hexadecenoate (n-C16:1)  (cytosol)
   Genes: HMPREF0772_RS07455

145. Lysophospholipase L2 (2-acylglycerophosphotidate, n-C18:0) (LPLIPAL2A180), EC 3.1.1.5
   2-octadecanoyl-sn-glycerol 3-phosphate + H2O -> Glycerol 3-phosphate + 2 H+ + octadecanoate (n-C18:0)  (cytosol)
   Genes: HMPREF0772_RS07455

146. Lysophospholipase L2 (2-acylglycerophosphotidate, n-C18:1) (LPLIPAL2A181), EC 3.1.1.5
   2-octadec-11-enoyl-sn-glycerol 3-phosphate + H2O -> Glycerol 3-phosphate + 2 H+ + octadecenoate (n-C18:1)  (cytosol)
   Genes: HMPREF0772_RS07455

147. Lysophospholipase L2 (2-acylglycerophosphoethanolamine, n-C12:0) (LPLIPAL2E120), EC 3.1.1.5
   2-Acyl-sn-glycero-3-phosphoethanolamine (n-C12:0) + H2O -> laurate + sn-Glycero-3-phosphoethanolamine + H+  (cytosol)
   Genes: HMPREF0772_RS07455

148. Lysophospholipase L2 (2-acylglycerophosphoethanolamine, n-C14:0) (LPLIPAL2E140), EC 3.1.1.5
   2-Acyl-sn-glycero-3-phosphoethanolamine (n-C14:0) + H2O -> sn-Glycero-3-phosphoethanolamine + H+ + tetradecanoate (n-C14:0)  (cytosol)
   Genes: HMPREF0772_RS07455

149. Lysophospholipase L2 (2-acylglycerophosphoethanolamine, n-C14:1) (LPLIPAL2E141), EC 3.1.1.5
   2-Acyl-sn-glycero-3-phosphoethanolamine (n-C14:1) + H2O -> sn-Glycero-3-phosphoethanolamine + H+ + tetradecenoate (n-C14:1)  (cytosol)
   Genes: HMPREF0772_RS07455

150. Lysophospholipase L2 (2-acylglycerophosphoethanolamine, n-C16:0) (LPLIPAL2E160), EC 3.1.1.5
   2-Acyl-sn-glycero-3-phosphoethanolamine (n-C16:0) + H2O -> sn-Glycero-3-phosphoethanolamine + H+ + Hexadecanoate (n-C16:0)  (cytosol)
   Genes: HMPREF0772_RS07455

151. Lysophospholipase L2 (2-acylglycerophosphoethanolamine, n-C16:1) (LPLIPAL2E161), EC 3.1.1.5
   2-Acyl-sn-glycero-3-phosphoethanolamine (n-C16:1) + H2O -> sn-Glycero-3-phosphoethanolamine + H+ + Hexadecenoate (n-C16:1)  (cytosol)
   Genes: HMPREF0772_RS07455

152. Lysophospholipase L2 (2-acylglycerophosphoethanolamine, n-C18:0) (LPLIPAL2E180), EC 3.1.1.5
   2-Acyl-sn-glycero-3-phosphoethanolamine (n-C18:0) + H2O -> sn-Glycero-3-phosphoethanolamine + H+ + octadecanoate (n-C18:0)  (cytosol)
   Genes: HMPREF0772_RS07455

153. Lysophospholipase L2 (2-acylglycerophosphoethanolamine, n-C18:1) (LPLIPAL2E181), EC 3.1.1.5
   2-Acyl-sn-glycero-3-phosphoethanolamine (n-C18:1) + H2O -> sn-Glycero-3-phosphoethanolamine + H+ + octadecenoate (n-C18:1)  (cytosol)
   Genes: HMPREF0772_RS07455

154. Lysophospholipase L2 (2-acylglycerophosphoglycerol, n-C12:0) (LPLIPAL2G120), EC 3.1.1.5
   2-Acyl-sn-glycero-3-phosphoglycerol (n-C12:0) + H2O -> laurate + Glycerophosphoglycerol + H+  (cytosol)
   Genes: HMPREF0772_RS07455

155. Lysophospholipase L2 (2-acylglycerophosphoglycerol, n-C14:0) (LPLIPAL2G140), EC 3.1.1.5
   2-Acyl-sn-glycero-3-phosphoglycerol (n-C14:0) + H2O -> Glycerophosphoglycerol + H+ + tetradecanoate (n-C14:0)  (cytosol)
   Genes: HMPREF0772_RS07455

156. Lysophospholipase L2 (2-acylglycerophosphoglycerol, n-C14:1) (LPLIPAL2G141), EC 3.1.1.5
   2-Acyl-sn-glycero-3-phosphoglycerol (n-C14:1) + H2O -> Glycerophosphoglycerol + H+ + tetradecenoate (n-C14:1)  (cytosol)
   Genes: HMPREF0772_RS07455

157. Lysophospholipase L2 (2-acylglycerophosphoglycerol, n-C16:0) (LPLIPAL2G160), EC 3.1.1.5
   2-Acyl-sn-glycero-3-phosphoglycerol (n-C16:0) + H2O -> Glycerophosphoglycerol + H+ + Hexadecanoate (n-C16:0)  (cytosol)
   Genes: HMPREF0772_RS07455

158. Lysophospholipase L2 (2-acylglycerophosphoglycerol, n-C16:1) (LPLIPAL2G161), EC 3.1.1.5
   2-Acyl-sn-glycero-3-phosphoglycerol (n-C16:1) + H2O -> Glycerophosphoglycerol + H+ + Hexadecenoate (n-C16:1)  (cytosol)
   Genes: HMPREF0772_RS07455

159. Lysophospholipase L2 (2-acylglycerophosphoglycerol, n-C18:0) (LPLIPAL2G180), EC 3.1.1.5
   2-Acyl-sn-glycero-3-phosphoglycerol (n-C18:0) + H2O -> Glycerophosphoglycerol + H+ + octadecanoate (n-C18:0)  (cytosol)
   Genes: HMPREF0772_RS07455

160. Lysophospholipase L2 (2-acylglycerophosphoglycerol, n-C18:1) (LPLIPAL2G181), EC 3.1.1.5
   2-Acyl-sn-glycero-3-phosphoglycerol (n-C18:1) + H2O -> Glycerophosphoglycerol + H+ + octadecenoate (n-C18:1)  (cytosol)
   Genes: HMPREF0772_RS07455